A KEGG organism pathway
Organism: Bacteroides salyersiae (Prokaryotes > Bacteria > Bacteroidota > Bacteroides)
The steps and any description are KEGG's general ones. This genome's genes are matched to them by orthology.
Only part of this genome's gene assignments is listed here. (part 1 of 2)

Reaction sequence 1:
1. Pyruvate <=> (S)-2-Acetolactate. (S)-2-Acetolactate + CO2 <=> 2 Pyruvate (R00226, EC 2.2.1.6). Catalysed by acetolactate synthase I/II/III large subunit: ilvB (K6V25_20755); acetolactate synthase I/III small subunit: ilvN (K6V25_20750).
2. (S)-2-Acetolactate <=> 3-Hydroxy-3-methyl-2-oxobutanoic acid (R05071, EC 1.1.1.86). Catalysed by ketol-acid reductoisomerase: ilvC (K6V25_20740).
3. 3-Hydroxy-3-methyl-2-oxobutanoic acid <=> (R)-2,3-Dihydroxy-3-methylbutanoate. (R)-2,3-Dihydroxy-3-methylbutanoate + NADP+ <=> 3-Hydroxy-3-methyl-2-oxobutanoic acid + NADPH + H+ (R04440, EC 1.1.1.86). Catalysed by ketol-acid reductoisomerase: ilvC.
* Alternative to steps 2-3: (S)-2-Acetolactate => (R)-2,3-Dihydroxy-3-methylbutanoate. (R)-2,3-Dihydroxy-3-methylbutanoate + NADP+ <=> (S)-2-Acetolactate + NADPH + H+ (R04439, EC 1.1.1.86). Catalysed by ketol-acid reductoisomerase: ilvC.
4. (R)-2,3-Dihydroxy-3-methylbutanoate <=> 3-Methyl-2-oxobutanoic acid. (R)-2,3-Dihydroxy-3-methylbutanoate <=> 3-Methyl-2-oxobutanoic acid + H2O (R04441, EC 4.2.1.9). Catalysed by dihydroxy-acid dehydratase: ilvD (K6V25_20760).
5. 3-Methyl-2-oxobutanoic acid <=> L-Valine. L-Valine + 2-Oxoglutarate <=> 3-Methyl-2-oxobutanoic acid + L-Glutamate (R01214, EC 2.6.1.42). Catalysed by branched-chain amino acid aminotransferase: K6V25_00890.
6. New starting compound: 2-Oxobutanoate <=> (S)-2-Aceto-2-hydroxybutanoate. Pyruvate + 2-Oxobutanoate <=> (S)-2-Aceto-2-hydroxybutanoate + CO2 (R08648, EC 2.2.1.6). Catalysed by acetolactate synthase I/II/III large subunit: ilvB; acetolactate synthase I/III small subunit: ilvN.
7. (S)-2-Aceto-2-hydroxybutanoate <=> (R)-3-Hydroxy-3-methyl-2-oxopentanoate (R05069, EC 1.1.1.86). Catalysed by ketol-acid reductoisomerase: ilvC.
8. (R)-3-Hydroxy-3-methyl-2-oxopentanoate <=> (R)-2,3-Dihydroxy-3-methylpentanoate. (R)-2,3-Dihydroxy-3-methylpentanoate + NADP+ <=> (R)-3-Hydroxy-3-methyl-2-oxopentanoate + NADPH + H+ (R05068, EC 1.1.1.86). Catalysed by ketol-acid reductoisomerase: ilvC.
9. (R)-2,3-Dihydroxy-3-methylpentanoate <=> (S)-3-Methyl-2-oxopentanoic acid. (R)-2,3-Dihydroxy-3-methylpentanoate <=> (S)-3-Methyl-2-oxopentanoic acid + H2O (R05070, EC 4.2.1.9). Catalysed by dihydroxy-acid dehydratase: ilvD.
10. (S)-3-Methyl-2-oxopentanoic acid <=> L-Isoleucine. L-Isoleucine + 2-Oxoglutarate <=> (S)-3-Methyl-2-oxopentanoic acid + L-Glutamate (R02199, EC 2.6.1.42). Catalysed by branched-chain amino acid aminotransferase: K6V25_00890.

Reaction sequence 2:
1. 5-Phospho-alpha-D-ribose 1-diphosphate <=> 1-(5-Phospho-D-ribosyl)-ATP. 1-(5-Phospho-D-ribosyl)-ATP + Diphosphate <=> ATP + 5-Phospho-alpha-D-ribose 1-diphosphate (R01071, EC 2.4.2.17). Catalysed by ATP phosphoribosyltransferase: hisG (K6V25_11540).
2. 1-(5-Phospho-D-ribosyl)-ATP <=> Phosphoribosyl-AMP. 1-(5-Phospho-D-ribosyl)-ATP + H2O <=> Phosphoribosyl-AMP + Diphosphate (R04035, EC 3.6.1.31). Catalysed by phosphoribosyl-AMP cyclohydrolase / phosphoribosyl-ATP pyrophosphohydrolase: K6V25_17640.
3. Phosphoribosyl-AMP <=> 5-(5-Phospho-D-ribosylaminoformimino)-1-(5-phosphoribosyl)-imidazole-4-carboxamide. Phosphoribosyl-AMP + H2O <=> 5-(5-Phospho-D-ribosylaminoformimino)-1-(5-phosphoribosyl)-imidazole-4-carboxamide (R04037, EC 3.5.4.19). Catalysed by phosphoribosyl-AMP cyclohydrolase / phosphoribosyl-ATP pyrophosphohydrolase: K6V25_17640.
4. 5-(5-Phospho-D-ribosylaminoformimino)-1-(5-phosphoribosyl)-imidazole-4-carboxamide <=> N-(5'-Phospho-D-1'-ribulosylformimino)-5-amino-1-(5''-phospho-D-ribosyl)-4-imidazolecarboxamide (R04640, EC 5.3.1.16). Catalysed by phosphoribosylformimino-5-aminoimidazole carboxamide ribotide isomerase: hisA (K6V25_17650).
5. N-(5'-Phospho-D-1'-ribulosylformimino)-5-amino-1-(5''-phospho-D-ribosyl)-4-imidazolecarboxamide <=> D-erythro-1-(Imidazol-4-yl)glycerol 3-phosphate. N-(5'-Phospho-D-1'-ribulosylformimino)-5-amino-1-(5''-phospho-D-ribosyl)-4-imidazolecarboxamide + L-Glutamine <=> D-erythro-1-(Imidazol-4-yl)glycerol 3-phosphate + 1-(5'-Phosphoribosyl)-5-amino-4-imidazolecarboxamide + L-Glutamate (R04558, EC 4.3.2.10). Catalysed by imidazole glycerol-phosphate synthase subunit HisF: hisF (K6V25_17645); imidazole glycerol-phosphate synthase subunit HisH: hisH (K6V25_17655).
6. D-erythro-1-(Imidazol-4-yl)glycerol 3-phosphate <=> 3-(Imidazol-4-yl)-2-oxopropyl phosphate. D-erythro-1-(Imidazol-4-yl)glycerol 3-phosphate <=> 3-(Imidazol-4-yl)-2-oxopropyl phosphate + H2O (R03457, EC 4.2.1.19). Catalysed by imidazoleglycerol-phosphate dehydratase / histidinol-phosphatase: hisB (K6V25_11555).
7. 3-(Imidazol-4-yl)-2-oxopropyl phosphate <=> L-Histidinol phosphate. L-Histidinol phosphate + 2-Oxoglutarate <=> 3-(Imidazol-4-yl)-2-oxopropyl phosphate + L-Glutamate (R03243, EC 2.6.1.9). Catalysed by histidinol-phosphate aminotransferase: hisC (K6V25_11550).
8. L-Histidinol phosphate <=> L-Histidinol. L-Histidinol phosphate + H2O <=> L-Histidinol + Orthophosphate (R03013, EC 3.1.3.15). Catalysed by imidazoleglycerol-phosphate dehydratase / histidinol-phosphatase: hisB; histidinol-phosphatase (PHP family): K6V25_08995, K6V25_18305.
9. L-Histidinol <=> L-Histidinal. L-Histidinol + NAD+ <=> L-Histidinal + NADH + H+ (R03012, EC 1.1.1.23). Catalysed by histidinol dehydrogenase: hisD (K6V25_11545).
10. L-Histidinal <=> L-Histidine. L-Histidinal + H2O + NAD+ <=> L-Histidine + NADH + H+ (R01163, EC 1.1.1.23). Catalysed by histidinol dehydrogenase: hisD.

Reaction sequence 3:
1. GTP <=> 2,5-Diamino-6-(5-phospho-D-ribosylamino)pyrimidin-4(3H)-one. GTP + 4 H2O <=> Formate + 2,5-Diamino-6-(5-phospho-D-ribosylamino)pyrimidin-4(3H)-one + 2 Orthophosphate (R00425, EC 3.5.4.25). Catalysed by 3,4-dihydroxy 2-butanone 4-phosphate synthase / GTP cyclohydrolase II: K6V25_07110.
2. 2,5-Diamino-6-(5-phospho-D-ribosylamino)pyrimidin-4(3H)-one <=> 5-Amino-6-(5'-phosphoribosylamino)uracil. 2,5-Diamino-6-(5-phospho-D-ribosylamino)pyrimidin-4(3H)-one + H2O <=> 5-Amino-6-(5'-phosphoribosylamino)uracil + Ammonia (R03459, EC 3.5.4.26). Catalysed by diaminohydroxyphosphoribosylaminopyrimidine deaminase / 5-amino-6-(5-phosphoribosylamino)uracil reductase: ribD (K6V25_06365).
3. 5-Amino-6-(5'-phosphoribosylamino)uracil <=> 5-Amino-6-(5'-phospho-D-ribitylamino)uracil. 5-Amino-6-(5'-phospho-D-ribitylamino)uracil + NADP+ <=> 5-Amino-6-(5'-phosphoribosylamino)uracil + NADPH + H+ (R03458, EC 1.1.1.193). Catalysed by diaminohydroxyphosphoribosylaminopyrimidine deaminase / 5-amino-6-(5-phosphoribosylamino)uracil reductase: ribD.
4. 5-Amino-6-(5'-phospho-D-ribitylamino)uracil <=> 5-Amino-6-(1-D-ribitylamino)uracil. 5-Amino-6-(5'-phospho-D-ribitylamino)uracil + H2O <=> 5-Amino-6-(1-D-ribitylamino)uracil + Orthophosphate (R07280, EC 3.1.3.104). Catalysed by 5-amino-6-(5-phospho-D-ribitylamino)uracil phosphatase: K6V25_20420.
5. New starting compound: D-Ribulose 5-phosphate <=> L-3,4-Dihydroxybutan-2-one 4-phosphate. D-Ribulose 5-phosphate <=> L-3,4-Dihydroxybutan-2-one 4-phosphate + Formate (R07281, EC 4.1.99.12). Catalysed by 3,4-dihydroxy 2-butanone 4-phosphate synthase / GTP cyclohydrolase II: K6V25_07110.
6. 5-Amino-6-(1-D-ribitylamino)uracil + L-3,4-Dihydroxybutan-2-one 4-phosphate <=> 6,7-Dimethyl-8-(D-ribityl)lumazine. 5-Amino-6-(1-D-ribitylamino)uracil + L-3,4-Dihydroxybutan-2-one 4-phosphate <=> 6,7-Dimethyl-8-(D-ribityl)lumazine + 2 H2O + Orthophosphate (R04457, EC 2.5.1.78). Catalysed by 6,7-dimethyl-8-ribityllumazine synthase: ribH (K6V25_08935).
7. 6,7-Dimethyl-8-(D-ribityl)lumazine <=> Riboflavin. 2 6,7-Dimethyl-8-(D-ribityl)lumazine <=> Riboflavin + 5-Amino-6-(1-D-ribitylamino)uracil (R00066, EC 2.5.1.9). Catalysed by riboflavin synthase: K6V25_17280.
8. Riboflavin <=> FMN. ATP + Riboflavin <=> ADP + FMN (R00549, EC 2.7.1.26). Catalysed by riboflavin kinase / FMN adenylyltransferase: ribF (K6V25_02695).
9. FMN <=> FAD. ATP + FMN <=> Diphosphate + FAD (R00161, EC 2.7.7.2). Catalysed by riboflavin kinase / FMN adenylyltransferase: ribF.

Reaction sequence 4:
1. L-Aspartate <=> 4-Phospho-L-aspartate. ATP + L-Aspartate <=> ADP + 4-Phospho-L-aspartate (R00480, EC 2.7.2.4). Catalysed by aspartate kinase: K6V25_06905, K6V25_17630; bifunctional aspartokinase / homoserine dehydrogenase 1: thrA (K6V25_07180).
2. 4-Phospho-L-aspartate <=> L-Aspartate 4-semialdehyde. L-Aspartate 4-semialdehyde + Orthophosphate + NADP+ <=> 4-Phospho-L-aspartate + NADPH + H+ (R02291, EC 1.2.1.11). Catalysed by aspartate-semialdehyde dehydrogenase: K6V25_06090.
3. L-Aspartate 4-semialdehyde <=> (2S,4S)-4-Hydroxy-2,3,4,5-tetrahydrodipicolinate. L-Aspartate 4-semialdehyde + Pyruvate <=> (2S,4S)-4-Hydroxy-2,3,4,5-tetrahydrodipicolinate + H2O (R10147, EC 4.3.3.7). Catalysed by 4-hydroxy-tetrahydrodipicolinate synthase: dapA (K6V25_15605).
4. (2S,4S)-4-Hydroxy-2,3,4,5-tetrahydrodipicolinate <=> 2,3,4,5-Tetrahydrodipicolinate. 2,3,4,5-Tetrahydrodipicolinate + NAD+ + H2O <=> (2S,4S)-4-Hydroxy-2,3,4,5-tetrahydrodipicolinate + NADH + H+ (R04198, EC 1.17.1.8). Catalysed by 4-hydroxy-tetrahydrodipicolinate reductase: dapB (K6V25_04730). Alternatively: 2,3,4,5-Tetrahydrodipicolinate + NADP+ + H2O <=> (2S,4S)-4-Hydroxy-2,3,4,5-tetrahydrodipicolinate + NADPH + H+ (R04199, EC 1.17.1.8). Catalysed by 4-hydroxy-tetrahydrodipicolinate reductase: dapB.
5. 2,3,4,5-Tetrahydrodipicolinate <=> LL-2,6-Diaminoheptanedioate. LL-2,6-Diaminoheptanedioate + 2-Oxoglutarate <=> 2,3,4,5-Tetrahydrodipicolinate + L-Glutamate + H2O (R07613, EC 2.6.1.83). Catalysed by LL-diaminopimelate aminotransferase: K6V25_00510, K6V25_12785.
6. LL-2,6-Diaminoheptanedioate <=> meso-2,6-Diaminoheptanedioate (R02735, EC 5.1.1.7). Catalysed by diaminopimelate epimerase: dapF (K6V25_12790).
7. meso-2,6-Diaminoheptanedioate <=> L-Lysine. meso-2,6-Diaminoheptanedioate <=> L-Lysine + CO2 (R00451, EC 4.1.1.20). Catalysed by diaminopimelate decarboxylase: lysA (K6V25_17625).

Reaction sequence 5:
1. Chorismate <=> Anthranilate. Chorismate + Ammonia <=> Anthranilate + Pyruvate + H2O (R00985, EC 4.1.3.27). Catalysed by anthranilate synthase component I: K6V25_12735; anthranilate synthase component II: K6V25_12730. Alternatively: Chorismate + L-Glutamine <=> Anthranilate + Pyruvate + L-Glutamate (R00986, EC 4.1.3.27). Catalysed by anthranilate synthase component I: K6V25_12735; anthranilate synthase component II: K6V25_12730.
2. Anthranilate <=> N-(5-Phospho-D-ribosyl)anthranilate. N-(5-Phospho-D-ribosyl)anthranilate + Diphosphate <=> Anthranilate + 5-Phospho-alpha-D-ribose 1-diphosphate (R01073, EC 2.4.2.18). Catalysed by anthranilate phosphoribosyltransferase: trpD (K6V25_12725).
3. N-(5-Phospho-D-ribosyl)anthranilate <=> 1-(2-Carboxyphenylamino)-1-deoxy-D-ribulose 5-phosphate (R03509, EC 5.3.1.24). Catalysed by phosphoribosylanthranilate isomerase: K6V25_12715.
4. 1-(2-Carboxyphenylamino)-1-deoxy-D-ribulose 5-phosphate <=> Indoleglycerol phosphate. 1-(2-Carboxyphenylamino)-1-deoxy-D-ribulose 5-phosphate <=> Indoleglycerol phosphate + CO2 + H2O (R03508, EC 4.1.1.48). Catalysed by indole-3-glycerol phosphate synthase: trpC (K6V25_12720).
5. Indoleglycerol phosphate <=> L-Tryptophan. L-Serine + Indoleglycerol phosphate <=> L-Tryptophan + D-Glyceraldehyde 3-phosphate + H2O (R02722, EC 4.2.1.20). Catalysed by tryptophan synthase alpha chain: trpA (K6V25_12710); tryptophan synthase beta chain: trpB (K6V25_12740); tryptophan synthase beta chain: K6V25_10915.

Reaction sequence 6:
1. L-Valine <=> 3-Methyl-2-oxobutanoic acid. Reaction R01214 (K6V25_00890), as in step 5 of reaction sequence 1.
2. 3-Methyl-2-oxobutanoic acid <=> 2-Dehydropantoate. 5,10-Methylenetetrahydrofolate + 3-Methyl-2-oxobutanoic acid + H2O <=> Tetrahydrofolate + 2-Dehydropantoate (R01226, EC 2.1.2.11). Catalysed by 3-methyl-2-oxobutanoate hydroxymethyltransferase: panB (K6V25_13850).
3. 2-Dehydropantoate <=> (R)-Pantoate. (R)-Pantoate + NADP+ <=> 2-Dehydropantoate + NADPH + H+ (R02472, EC 1.1.1.169). Catalysed by 2-dehydropantoate 2-reductase: K6V25_03870.
4. New starting compound: L-Aspartate <=> beta-Alanine. L-Aspartate <=> beta-Alanine + CO2 (R00489, EC 4.1.1.11, 4.1.1.15). Catalysed by aspartate 1-decarboxylase: K6V25_09195; glutamate decarboxylase: K6V25_06725.
5. (R)-Pantoate + beta-Alanine <=> Pantothenate. ATP + (R)-Pantoate + beta-Alanine <=> AMP + Diphosphate + Pantothenate (R02473, EC 6.3.2.1). Catalysed by pantoate--beta-alanine ligase: panC (K6V25_09190).

Reaction sequence 7:
1. 3-Methyl-2-oxobutanoic acid + Acetyl-CoA <=> alpha-Isopropylmalate. alpha-Isopropylmalate + CoA <=> Acetyl-CoA + 3-Methyl-2-oxobutanoic acid + H2O (R01213, EC 2.3.3.13). Catalysed by 2-isopropylmalate synthase: K6V25_20170.
2. alpha-Isopropylmalate <=> (2R,3S)-3-Isopropylmalate. alpha-Isopropylmalate <=> 2-Isopropylmaleate + H2O (R03968, EC 4.2.1.33). Catalysed by 3-isopropylmalate/(R)-2-methylmalate dehydratase large subunit: leuC (K6V25_20165); 3-isopropylmalate/(R)-2-methylmalate dehydratase small subunit: leuD (K6V25_20160). Then: (2R,3S)-3-Isopropylmalate <=> 2-Isopropylmaleate + H2O (R04001, EC 4.2.1.33). Catalysed by 3-isopropylmalate/(R)-2-methylmalate dehydratase large subunit: leuC; 3-isopropylmalate/(R)-2-methylmalate dehydratase small subunit: leuD.
3. (2R,3S)-3-Isopropylmalate => 4-Methyl-2-oxopentanoate. (2R,3S)-3-Isopropylmalate + NAD+ <=> (2S)-2-Isopropyl-3-oxosuccinate + NADH + H+ (R04426, EC 1.1.1.85). Catalysed by 3-isopropylmalate dehydrogenase: leuB (K6V25_20150). Then: 4-Methyl-2-oxopentanoate + CO2 <=> (2S)-2-Isopropyl-3-oxosuccinate (R01652). Non-enzymatic.

Reaction sequence 8:
1. D-Glucose 1-phosphate <=> dTDP-glucose. dTTP + D-Glucose 1-phosphate <=> Diphosphate + dTDP-glucose (R02328, EC 2.7.7.24). Catalysed by glucose-1-phosphate thymidylyltransferase: rfbA (K6V25_12860), rfbA (K6V25_20520).
2. dTDP-glucose <=> dTDP-4-oxo-6-deoxy-D-glucose. dTDP-glucose <=> dTDP-4-oxo-6-deoxy-D-glucose + H2O (R06513, EC 4.2.1.46). Catalysed by dTDP-glucose 4,6-dehydratase: rfbB (K6V25_20515).
3. dTDP-4-oxo-6-deoxy-D-glucose <=> dTDP-4-dehydro-beta-L-rhamnose (R06514, EC 5.1.3.13). Catalysed by dTDP-4-dehydrorhamnose 3,5-epimerase: rfbC (K6V25_12865), rfbC (K6V25_15380).
4. dTDP-4-dehydro-beta-L-rhamnose <=> dTDP-L-rhamnose. dTDP-L-rhamnose + NADP+ <=> dTDP-4-dehydro-beta-L-rhamnose + NADPH + H+ (R02777, EC 1.1.1.133). Catalysed by dTDP-4-dehydrorhamnose reductase: rfbD (K6V25_14770), rfbD (K6V25_19585).

Reaction sequence 9:
1. L-Serine <=> O-Acetyl-L-serine. L-Serine + Acetyl-CoA <=> O-Acetyl-L-serine + CoA (R00586, EC 2.3.1.30). Catalysed by serine O-acetyltransferase: K6V25_04505, K6V25_17460, K6V25_17810.
2. O-Acetyl-L-serine + Hydrogen sulfide <=> L-Cysteine. O-Acetyl-L-serine + Hydrogen sulfide <=> L-Cysteine + Acetate (R00897, EC 2.5.1.47). Catalysed by cysteine synthase: cysK (K6V25_03840), cysK (K6V25_20135).

Reaction sequence 10 (genes listed for only part of it):
1. D-Glyceraldehyde 3-phosphate + Pyruvate <=> 1-Deoxy-D-xylulose 5-phosphate. Pyruvate + D-Glyceraldehyde 3-phosphate <=> 1-Deoxy-D-xylulose 5-phosphate + CO2 (R05636, EC 2.2.1.7). Catalysed by 1-deoxy-D-xylulose-5-phosphate synthase: dxs (K6V25_08150).
2. 1-Deoxy-D-xylulose 5-phosphate <=> 2-C-Methyl-D-erythritol 4-phosphate. 2-C-Methyl-D-erythritol 4-phosphate + NADP+ <=> 1-Deoxy-D-xylulose 5-phosphate + NADPH + H+ (R05688, EC 1.1.1.267). Catalysed by 1-deoxy-D-xylulose-5-phosphate reductoisomerase: K6V25_20450.
3. 2-C-Methyl-D-erythritol 4-phosphate <=> 4-(Cytidine 5'-diphospho)-2-C-methyl-D-erythritol. 2-C-Methyl-D-erythritol 4-phosphate + CTP <=> 4-(Cytidine 5'-diphospho)-2-C-methyl-D-erythritol + Diphosphate (R05633, EC 2.7.7.60). Catalysed by 2-C-methyl-D-erythritol 4-phosphate cytidylyltransferase: K6V25_00575.
4. 4-(Cytidine 5'-diphospho)-2-C-methyl-D-erythritol <=> 2-Phospho-4-(cytidine 5'-diphospho)-2-C-methyl-D-erythritol. 4-(Cytidine 5'-diphospho)-2-C-methyl-D-erythritol + ATP <=> 2-Phospho-4-(cytidine 5'-diphospho)-2-C-methyl-D-erythritol + ADP (R05634, EC 2.7.1.148). Catalysed by 4-diphosphocytidyl-2-C-methyl-D-erythritol kinase: ispE (K6V25_16475).
5. 2-Phospho-4-(cytidine 5'-diphospho)-2-C-methyl-D-erythritol <=> 2-C-Methyl-D-erythritol 2,4-cyclodiphosphate. 2-Phospho-4-(cytidine 5'-diphospho)-2-C-methyl-D-erythritol <=> 2-C-Methyl-D-erythritol 2,4-cyclodiphosphate + CMP (R05637, EC 4.6.1.12). Catalysed by 2-C-methyl-D-erythritol 2,4-cyclodiphosphate synthase: ispF (K6V25_00930).
6. 2-C-Methyl-D-erythritol 2,4-cyclodiphosphate <=> 1-Hydroxy-2-methyl-2-butenyl 4-diphosphate. 2-C-Methyl-D-erythritol 2,4-cyclodiphosphate + 2 Reduced ferredoxin <=> 1-Hydroxy-2-methyl-2-butenyl 4-diphosphate + H2O + 2 Oxidized ferredoxin (R08689, EC 1.17.7.1). Catalysed by (E)-4-hydroxy-3-methylbut-2-enyl-diphosphate synthase: K6V25_02760. Alternatively: 1-Hydroxy-2-methyl-2-butenyl 4-diphosphate + H2O + Oxidized flavodoxin <=> 2-C-Methyl-D-erythritol 2,4-cyclodiphosphate + Reduced flavodoxin (R10859, EC 1.17.7.3). Catalysed by (E)-4-hydroxy-3-methylbut-2-enyl-diphosphate synthase: K6V25_02760.
7. 1-Hydroxy-2-methyl-2-butenyl 4-diphosphate <=> Isopentenyl diphosphate. 1-Hydroxy-2-methyl-2-butenyl 4-diphosphate + 2 Reduced ferredoxin + 2 H+ <=> Isopentenyl diphosphate + 2 Oxidized ferredoxin + H2O (R05884, EC 1.17.7.4). Catalysed by 4-hydroxy-3-methylbut-2-en-1-yl diphosphate reductase: K6V25_20695.
8. Isopentenyl diphosphate <=> Dimethylallyl diphosphate. Reaction R01123.

Reaction sequence 11 (genes listed for only part of it):
1. Chorismate <=> Isochorismate (R01717, EC 5.4.4.2). Catalysed by isochorismate synthase: K6V25_11080.
2. Isochorismate <=> 2-Succinyl-5-enolpyruvyl-6-hydroxy-3-cyclohexene-1-carboxylate. Isochorismate + 2-Oxoglutarate <=> 2-Succinyl-5-enolpyruvyl-6-hydroxy-3-cyclohexene-1-carboxylate + CO2 (R08165, EC 2.2.1.9). Catalysed by 2-succinyl-5-enolpyruvyl-6-hydroxy-3-cyclohexene-1-carboxylate synthase: menD (K6V25_11085).
3. 2-Succinyl-5-enolpyruvyl-6-hydroxy-3-cyclohexene-1-carboxylate <=> (1R,6R)-6-Hydroxy-2-succinylcyclohexa-2,4-diene-1-carboxylate. Reaction R08166.
4. (1R,6R)-6-Hydroxy-2-succinylcyclohexa-2,4-diene-1-carboxylate <=> 2-Succinylbenzoate. 2-Succinylbenzoate + H2O <=> (1R,6R)-6-Hydroxy-2-succinylcyclohexa-2,4-diene-1-carboxylate (R04031, EC 4.2.1.113). Catalysed by o-succinylbenzoate synthase: K6V25_11095.
5. 2-Succinylbenzoate <=> 2-Succinylbenzoyl-CoA. ATP + 2-Succinylbenzoate + CoA <=> AMP + Diphosphate + 2-Succinylbenzoyl-CoA (R04030, EC 6.2.1.26). Catalysed by o-succinylbenzoate---CoA ligase: K6V25_11100.
6. 2-Succinylbenzoyl-CoA <=> 1,4-Dihydroxy-2-naphthoyl-CoA. 2-Succinylbenzoyl-CoA <=> 1,4-Dihydroxy-2-naphthoyl-CoA + H2O (R07263, EC 4.1.3.36). Catalysed by naphthoate synthase: menB (K6V25_11090).
7. 1,4-Dihydroxy-2-naphthoyl-CoA <=> 1,4-Dihydroxy-2-naphthoate. Reaction R07262.
8. 1,4-Dihydroxy-2-naphthoate + all-trans-Polyprenyl diphosphate <=> Demethylmenaquinol. all-trans-Polyprenyl diphosphate + 1,4-Dihydroxy-2-naphthoate <=> Demethylmenaquinol + Diphosphate + CO2 (R10757, EC 2.5.1.74). Catalysed by 1,4-dihydroxy-2-naphthoate polyprenyltransferase: K6V25_20510.
9. Demethylmenaquinol <=> Menaquinol. Demethylmenaquinol + S-Adenosyl-L-methionine <=> Menaquinol + S-Adenosyl-L-homocysteine (R09736, EC 2.1.1.163). Catalysed by demethylmenaquinone methyltransferase / 2-methoxy-6-polyprenyl-1,4-benzoquinol methylase: ubiE (K6V25_08860).

Reaction sequence 12 (genes listed for only part of it):
1. Phosphoenolpyruvate + D-Erythrose 4-phosphate <=> 2-Dehydro-3-deoxy-D-arabino-heptonate 7-phosphate. Reaction R01826.
2. 2-Dehydro-3-deoxy-D-arabino-heptonate 7-phosphate <=> 3-Dehydroquinate. 2-Dehydro-3-deoxy-D-arabino-heptonate 7-phosphate <=> 3-Dehydroquinate + Orthophosphate (R03083, EC 4.2.3.4). Catalysed by 3-dehydroquinate synthase: aroB (K6V25_07785).
3. 3-Dehydroquinate <=> 3-Dehydroshikimate. 3-Dehydroquinate <=> 3-Dehydroshikimate + H2O (R03084, EC 4.2.1.10). Catalysed by 3-dehydroquinate dehydratase II: aroQ (K6V25_03295).
4. 3-Dehydroshikimate <=> Shikimate. Reaction R02413.
5. Shikimate <=> Shikimate 3-phosphate. ATP + Shikimate <=> ADP + Shikimate 3-phosphate (R02412, EC 2.7.1.71). Catalysed by shikimate kinase: K6V25_05110.
6. Shikimate 3-phosphate <=> 5-O-(1-Carboxyvinyl)-3-phosphoshikimate. Phosphoenolpyruvate + Shikimate 3-phosphate <=> Orthophosphate + 5-O-(1-Carboxyvinyl)-3-phosphoshikimate (R03460, EC 2.5.1.19). Catalysed by 3-phosphoshikimate 1-carboxyvinyltransferase: K6V25_07750.
7. 5-O-(1-Carboxyvinyl)-3-phosphoshikimate <=> Chorismate. 5-O-(1-Carboxyvinyl)-3-phosphoshikimate <=> Chorismate + Orthophosphate (R01714, EC 4.2.3.5). Catalysed by chorismate synthase: aroC (K6V25_20810).

Reaction sequence 13 (genes listed for only part of it):
1. L-Aspartate <=> 4-Phospho-L-aspartate. Reaction R00480 (K6V25_06905, K6V25_17630, thrA), as in step 1 of reaction sequence 4.
2. 4-Phospho-L-aspartate <=> L-Aspartate 4-semialdehyde. Reaction R02291 (K6V25_06090), as in step 2 of reaction sequence 4.
3. L-Aspartate 4-semialdehyde <=> L-Homoserine. L-Homoserine + NAD+ <=> L-Aspartate 4-semialdehyde + NADH + H+ (R01773, EC 1.1.1.3). Catalysed by bifunctional aspartokinase / homoserine dehydrogenase 1: thrA. Alternatively: L-Homoserine + NADP+ <=> L-Aspartate 4-semialdehyde + NADPH + H+ (R01775, EC 1.1.1.3). Catalysed by bifunctional aspartokinase / homoserine dehydrogenase 1: thrA.
4. L-Homoserine <=> O-Phospho-L-homoserine. Reaction R01771.
5. O-Phospho-L-homoserine <=> L-Threonine. O-Phospho-L-homoserine + H2O <=> L-Threonine + Orthophosphate (R01466, EC 4.2.3.1). Catalysed by threonine synthase: thrC (K6V25_07190).

Reaction sequence 14 (genes listed for only part of it):
1. Acetyl-CoA + Oxaloacetate <=> Citrate. Citrate + CoA <=> Acetyl-CoA + H2O + Oxaloacetate (R00351, EC 2.3.3.1, 2.3.3.5). Catalysed by citrate synthase: K6V25_20720.
2. Citrate <=> cis-Aconitate. Citrate <=> cis-Aconitate + H2O (R01325, EC 4.2.1.3). Catalysed by aconitate hydratase: K6V25_20730.
3. cis-Aconitate <=> Isocitrate. Isocitrate <=> cis-Aconitate + H2O (R01900, EC 4.2.1.3). Catalysed by aconitate hydratase: K6V25_20730.
4. Isocitrate <=> Glyoxylate. Reaction R00479.
5. Acetyl-CoA + Glyoxylate => (S)-Malate. Reaction R00472 or R00473 then R10612.
6. (S)-Malate <=> Oxaloacetate. (S)-Malate + NAD+ <=> Oxaloacetate + NADH + H+ (R00342, EC 1.1.1.37). Catalysed by malate dehydrogenase: mdh (K6V25_00830), K6V25_06745.

Reaction sequence 15 (genes listed for only part of it):
1. Ammonia <=> L-Glutamine. ATP + L-Glutamate + Ammonia <=> ADP + Orthophosphate + L-Glutamine (R00253, EC 6.3.1.2). Catalysed by glutamine synthetase: K6V25_09370, K6V25_12765, K6V25_14985.
2. L-Glutamine <=> Carbamoyl phosphate. 2 ATP + L-Glutamine + HCO3- + H2O <=> 2 ADP + Orthophosphate + L-Glutamate + Carbamoyl phosphate (R00575, EC 6.3.5.5). Catalysed by carbamoyl-phosphate synthase large subunit: carB (K6V25_01315), carB (K6V25_12835); carbamoyl-phosphate synthase small subunit: carA (K6V25_12830).
3. Carbamoyl phosphate <=> L-Citrulline. Reaction R01398.
4. L-Citrulline <=> N-(L-Arginino)succinate. ATP + L-Citrulline + L-Aspartate <=> AMP + Diphosphate + N-(L-Arginino)succinate (R01954, EC 6.3.4.5). Catalysed by argininosuccinate synthase: K6V25_06485.
5. N-(L-Arginino)succinate <=> L-Arginine. N-(L-Arginino)succinate <=> Fumarate + L-Arginine (R01086, EC 4.3.2.1). Catalysed by argininosuccinate lyase: argH (K6V25_06390).
6. L-Arginine <=> CO2 + Ammonia. Reaction R13308.

Reaction sequence 16:
1. Chorismate <=> Prephenate (R01715, EC 5.4.99.5). Catalysed by chorismate mutase: K6V25_00515.
2. Prephenate <=> Phenylpyruvate. Prephenate <=> Phenylpyruvate + H2O + CO2 (R01373, EC 4.2.1.51). Catalysed by prephenate dehydratase: K6V25_00505.
3. Phenylpyruvate <=> L-Phenylalanine. L-Phenylalanine + 2-Oxoglutarate <=> Phenylpyruvate + L-Glutamate (R00694, EC 2.6.1.1, 2.6.1.9). Catalysed by aspartate aminotransferase: K6V25_07115, K6V25_18290; histidinol-phosphate aminotransferase: hisC.

Reaction sequence 17:
1. Dimethylallyl diphosphate + Isopentenyl diphosphate <=> Geranyl diphosphate. Dimethylallyl diphosphate + Isopentenyl diphosphate <=> Diphosphate + Geranyl diphosphate (R01658, EC 2.5.1.1). Catalysed by geranylgeranyl diphosphate synthase, type II: K6V25_20675.
2. Geranyl diphosphate + Isopentenyl diphosphate <=> trans,trans-Farnesyl diphosphate. Geranyl diphosphate + Isopentenyl diphosphate <=> Diphosphate + trans,trans-Farnesyl diphosphate (R02003, EC 2.5.1.10). Catalysed by geranylgeranyl diphosphate synthase, type II: K6V25_20675.
3. trans,trans-Farnesyl diphosphate + Isopentenyl diphosphate <=> Geranylgeranyl diphosphate. trans,trans-Farnesyl diphosphate + Isopentenyl diphosphate <=> Diphosphate + Geranylgeranyl diphosphate (R02061, EC 2.5.1.29). Catalysed by geranylgeranyl diphosphate synthase, type II: K6V25_20675.

Further reactions:
* L-Glutamate <=> L-Glutamyl-tRNA(Glu). tRNA(Glu) + L-Glutamate + ATP <=> L-Glutamyl-tRNA(Glu) + Diphosphate + AMP (R05578, EC 6.1.1.17). Catalysed by glutamyl-tRNA synthetase: gltX (K6V25_02145).
* Hydroxymethylbilane <=> Uroporphyrinogen III. Hydroxymethylbilane <=> Uroporphyrinogen III + H2O (R03165, EC 4.2.1.75). Catalysed by uroporphyrinogen-III synthase: K6V25_04395.
* Uroporphyrinogen III <=> Coproporphyrinogen III. Uroporphyrinogen III <=> Coproporphyrinogen III + 4 CO2 (R03197, EC 4.1.1.37). Catalysed by uroporphyrinogen decarboxylase: K6V25_08395.
* 2-Phosphoglycolate <=> Glycolate. 2-Phosphoglycolate + H2O <=> Glycolate + Orthophosphate (R01334, EC 3.1.3.18). Catalysed by phosphoglycolate phosphatase: K6V25_07285, K6V25_08610, K6V25_09220, K6V25_16990.
* Hydrogen peroxide <=> Oxygen. 2 Hydrogen peroxide <=> Oxygen + 2 H2O (R00009, EC 1.11.1.6). Catalysed by catalase: K6V25_10930.
* Glycine <=> L-Serine. 5,10-Methylenetetrahydrofolate + Glycine + H2O <=> Tetrahydrofolate + L-Serine (R00945, EC 2.1.2.1). Catalysed by glycine hydroxymethyltransferase: K6V25_14785.
* Hydroxypyruvate <=> D-Glycerate. D-Glycerate + NAD+ <=> Hydroxypyruvate + NADH + H+ (R01388, EC 1.1.1.29). Catalysed by glycerate dehydrogenase: K6V25_14255.
* Glycine <=> Ammonia. Glycine + Tetrahydrofolate + NAD+ <=> 5,10-Methylenetetrahydrofolate + Ammonia + CO2 + NADH + H+ (R01221, EC 1.4.1.27). Catalysed by glycine cleavage system P protein (glycine dehydrogenase): gcvP (K6V25_14600); dihydrolipoyl dehydrogenase: lpdA (K6V25_04080); glycine cleavage system T protein (aminomethyltransferase): gcvT (K6V25_10730); glycine cleavage system H protein: gcvH (K6V25_02750).
* 2-Methoxy-6-all-trans-polyprenyl-1,4-benzoquinol <=> 5-Methoxy-2-methyl-3-(all-trans-polyprenyl)benzene-1,4-diol. S-Adenosyl-L-methionine + 2-Methoxy-6-all-trans-polyprenyl-1,4-benzoquinol <=> S-Adenosyl-L-homocysteine + 5-Methoxy-2-methyl-3-(all-trans-polyprenyl)benzene-1,4-diol (R09737, EC 2.1.1.201). Catalysed by demethylmenaquinone methyltransferase / 2-methoxy-6-polyprenyl-1,4-benzoquinol methylase: ubiE.
* D-Fructose 6-phosphate <=> D-Mannose 6-phosphate. D-Mannose 6-phosphate <=> D-Fructose 6-phosphate (R00772, EC 5.3.1.8). Catalysed by mannose-6-phosphate isomerase: K6V25_11910.
* D-Mannose 6-phosphate <=> D-Mannose 1-phosphate (R01818, EC 5.4.2.8). Catalysed by phosphomannomutase: glmM (K6V25_00430).
* D-Mannose 1-phosphate <=> GDP-mannose. GTP + D-Mannose 1-phosphate <=> Diphosphate + GDP-mannose (R00885, EC 2.7.7.13). Catalysed by mannose-1-phosphate guanylyltransferase: K6V25_02440.
* Anthraniloyl-CoA <=> 2-Methylquinolin-4-ol. Anthraniloyl-CoA + 2 Malonyl-CoA <=> 2-Methylquinolin-4-ol + 3 CO2 + 3 CoA (R12049, EC 2.3.1.-). Catalysed by acyl carrier protein: K6V25_04955.
* Indoleglycerol phosphate <=> Indole. Indoleglycerol phosphate <=> Indole + D-Glyceraldehyde 3-phosphate (R02340, EC 4.2.1.20). Catalysed by tryptophan synthase alpha chain: trpA; tryptophan synthase beta chain: trpB; tryptophan synthase beta chain: K6V25_10915.
* L-Methionine <=> S-Adenosyl-L-methionine. Orthophosphate + Diphosphate + S-Adenosyl-L-methionine <=> ATP + L-Methionine + H2O (R00177, EC 2.5.1.6). Catalysed by S-adenosylmethionine synthetase: metK (K6V25_04370).
* ADP-glucose <=> Amylose. ADP-glucose + Amylose <=> ADP + Amylose (R02421, EC 2.4.1.21). Catalysed by starch synthase: K6V25_09185.
* Amylose <=> Starch (R02110, EC 2.4.1.18). Catalysed by 1,4-alpha-glucan branching enzyme: K6V25_14900.
* L-Arogenate <=> L-Phenylalanine. L-Arogenate <=> L-Phenylalanine + H2O + CO2 (R00691, EC 4.2.1.51). Catalysed by prephenate dehydratase: K6V25_00505.
* trans,trans-Farnesyl diphosphate <=> di-trans,poly-cis-Undecaprenyl diphosphate. trans,trans-Farnesyl diphosphate + 8 Isopentenyl diphosphate <=> di-trans,poly-cis-Undecaprenyl diphosphate + 8 Diphosphate (R06447, EC 2.5.1.31). Catalysed by undecaprenyl diphosphate synthase: K6V25_06350.
* trans,trans-Farnesyl diphosphate <=> all-trans-Octaprenyl diphosphate. trans,trans-Farnesyl diphosphate + 5 Isopentenyl diphosphate <=> all-trans-Octaprenyl diphosphate + 5 Diphosphate (R09248, EC 2.5.1.90). Catalysed by octaprenyl-diphosphate synthase: K6V25_04530.

The pathway described above: Biosynthesis of secondary metabolites - Bacteroides salyersiae
KEGG pathway bsal01110
Class: Pathway map
